Tyrosine metabolism in Cutibacterium acnes HL056PA1
Subsystem of AGORA2 Cutibacterium acnes HL056PA1, a genome-scale metabolic model of Cutibacterium acnes HL056PA1, version 2.01. It holds 10 reactions and 20 genes.

reaction | equation | compartment | EC | gene rule | PMID
3, 4-Dihydroxyphenylethyleneglycol:NAD+ Oxidoreductase | 3,4-Dihydroxymandelaldehyde + H+ + NADH <-> 3,4-Dihydroxyphenylethyleneglycol + NAD+ | cytosol | 1.1.1.1 | HMPREF9617_RS01635 or WP_002520084.1 or HMPREF9617_RS09785 or HMPREF9617_RS00145 or HMPREF9617_RS05490 or WP_002520445.1 | -
2-hydroxyhepta-2,4-diene-1,7-dioate isomerase | 2-Hydroxyhepta-2-4-dienedioate <-> 2-Oxohept-3-ene-1,7-dioate | cytosol | 4.1.1.68 | WP_002516499.1 | -
Arogenate dehydrogenase (NAD+) | L-Arogenate + NAD+ <-> CO2 + NADH + L-tyrosine | cytosol | 1.3.1.43 | 765119.3.1380_22.peg or 765119.3.1381_22.peg | -
Arogenate dehydrogenase (NADP+) | L-Arogenate + NADP+ <-> CO2 + NADPH + L-tyrosine | cytosol | 1.3.1.78 | HMPREF9617_RS04830 or HMPREF9617_RS04825 | -
Tyrosine Transaminase | 2-Oxoglutarate + L-tyrosine <-> 3-(4-hydroxyphenyl)pyruvate + L-glutamate | cytosol | 2.6.1.1, 2.6.1.5, 2.6.1.57, 2.6.1.9 | 765119.3.1031_21.peg or 765119.3.1032_21.peg or 765119.3.1323_20.peg or 765119.3.2071_17.peg | -
4-Hydroxyphenylpyruvate:oxygen oxidoreductase (decarboxylating) | 2 3-(4-hydroxyphenyl)pyruvate + O2 -> 2 4-hydroxyphenylacetate + 2 CO2 | cytosol | - | WP_002516994.1 | -
3-Maleylpyruvate cis-trans-isomerase | Maleylpyruvate <-> 3-Fumarylpyruvate | cytosol | - | WP_002522278.1 | -
PrephenateNADP+ oxidoreductase(decarboxylating) | NADP+ + Prephenate -> 3-(4-hydroxyphenyl)pyruvate + CO2 + NADPH | cytosol | 1.3.1.13 | WP_002551104.1 | -
ATP:[protein]-L-tyrosine O-phosphotransferase (receptor-type) | ATP + H+ + Protein tyrosine <-> Protein Tyrosine Phosphate + ADP | cytosol | - | WP_002515030.1 | -
Catechol O-Methyltransferase | S-Adenosyl-L-methionine + Tyramine -> N-methyltyraminium + S-Adenosyl-L-homocysteine + H+ | cytosol | 2.1.1.6 | HMPREF9617_RS09250 | -

Genes: HMPREF9617_RS01635, WP_002520084.1, HMPREF9617_RS09785, HMPREF9617_RS00145, HMPREF9617_RS05490, WP_002520445.1, WP_002516994.1, WP_002516499.1, 765119.3.1380_22.peg, 765119.3.1381_22.peg, HMPREF9617_RS04830, HMPREF9617_RS04825, WP_002522278.1, WP_002551104.1, WP_002515030.1, HMPREF9617_RS09250, 765119.3.1031_21.peg, 765119.3.1032_21.peg, 765119.3.1323_20.peg, 765119.3.2071_17.peg